Pathway: Metabolic pathways - Bos mutus (wild yak) (part 2 of 15)
KEGG pathway bom01100
Organism: Bos mutus (wild yak) (Eukaryotes > Animals > Mammals > Artiodactyla)
Derived from the reference map by orthology, which does not show that the pathway is active here.

N-glycan precursor biosynthesis (module M00055, complete in this genome):
(2) N-Acetyl-D-glucosaminyldiphosphodolichol <=> N,N'-Chitobiosyldiphosphodolichol. UDP-N-acetyl-D-glucosamine + N-Acetyl-D-glucosaminyldiphosphodolichol <=> UDP + N,N'-Chitobiosyldiphosphodolichol (R05970, EC 2.4.1.141). Catalysed by beta-1,4-N-acetylglucosaminyltransferase: ALG13 (102276206), 138986466; beta-1,4-N-acetylglucosaminyltransferase: ALG14 (102270741).
(3) N,N'-Chitobiosyldiphosphodolichol <=> (GlcNAc)2 (Man)1 (PP-Dol)1. GDP-D-mannose + N,N'-Chitobiosyldiphosphodolichol <=> GDP + G00003 (R05972, EC 2.4.1.142). Catalysed by beta-1,4-mannosyltransferase: ALG1 (102269961).
(4) (GlcNAc)2 (Man)1 (PP-Dol)1 <=> (GlcNAc)2 (Man)2 (PP-Dol)1. GDP-D-mannose + G00003 <=> GDP + G00004 (R05973, EC 2.4.1.132). Catalysed by alpha-1,3/alpha-1,6-mannosyltransferase: ALG2 (102282554).
(5) (GlcNAc)2 (Man)2 (PP-Dol)1 <=> (GlcNAc)2 (Man)3 (PP-Dol)1. GDP-D-mannose + G00004 <=> GDP + G00005 (R06238, EC 2.4.1.257). Catalysed by alpha-1,3/alpha-1,6-mannosyltransferase: ALG2.
(6) (GlcNAc)2 (Man)3 (PP-Dol)1 <=> (GlcNAc)2 (Man)4 (PP-Dol)1. G00005 + GDP-D-mannose <=> G10526 + GDP (R06127, EC 2.4.1.131). Catalysed by alpha-1,2-mannosyltransferase: ALG11 (102286251).
(7) (GlcNAc)2 (Man)4 (PP-Dol)1 <=> (GlcNAc)2 (Man)5 (PP-Dol)1. G10526 + GDP-D-mannose <=> G00006 + GDP (R06128, EC 2.4.1.131). Catalysed by alpha-1,2-mannosyltransferase: ALG11.
(8) (GlcNAc)2 (Man)5 (PP-Dol)1 <=> (GlcNAc)2 (Man)6 (PP-Dol)1. Dolichyl phosphate D-mannose + G00006 <=> Dolichyl phosphate + G10595 (R06258, EC 2.4.1.258). Catalysed by alpha-1,3-mannosyltransferase: ALG3 (102285313).
(9) (GlcNAc)2 (Man)6 (PP-Dol)1 <=> (GlcNAc)2 (Man)7 (PP-Dol)1. Dolichyl phosphate D-mannose + G10595 <=> Dolichyl phosphate + G10596 (R06259, EC 2.4.1.259). Catalysed by alpha-1,2-mannosyltransferase: ALG9 (102284904).
(10) (GlcNAc)2 (Man)7 (PP-Dol)1 <=> (GlcNAc)2 (Man)8 (PP-Dol)1. Dolichyl phosphate D-mannose + G10596 <=> Dolichyl phosphate + G10597 (R06260, EC 2.4.1.260). Catalysed by alpha-1,6-mannosyltransferase: ALG12 (102281651).
(11) (GlcNAc)2 (Man)8 (PP-Dol)1 <=> (GlcNAc)2 (Man)9 (PP-Dol)1. Dolichyl phosphate D-mannose + G10597 <=> Dolichyl phosphate + G00007 (R06261, EC 2.4.1.261). Catalysed by alpha-1,2-mannosyltransferase: ALG9.
(12) From the substrate of step 1: Dolichyl phosphate <=> Dolichyl beta-D-glucosyl phosphate. UDP-glucose + Dolichyl phosphate <=> UDP + Dolichyl beta-D-glucosyl phosphate (R01005, EC 2.4.1.117). Catalysed by dolichyl-phosphate beta-glucosyltransferase: ALG5 (102277530).
(13) Dolichyl beta-D-glucosyl phosphate + (GlcNAc)2 (Man)9 (PP-Dol)1 <=> (Glc)1 (GlcNAc)2 (Man)9 (PP-Dol)1. Dolichyl D-glucosyl phosphate + G00007 <=> Dolichyl phosphate + G10598 (R06262, EC 2.4.1.267). Catalysed by alpha-1,3-glucosyltransferase: ALG6 (102274203).
(14) (Glc)1 (GlcNAc)2 (Man)9 (PP-Dol)1 <=> (Glc)2 (GlcNAc)2 (Man)9 (PP-Dol)1. Dolichyl D-glucosyl phosphate + G10598 <=> Dolichyl phosphate + G10599 (R06263, EC 2.4.1.265). Catalysed by alpha-1,3-glucosyltransferase: ALG8 (102278012).
(15) (Glc)2 (GlcNAc)2 (Man)9 (PP-Dol)1 <=> (Glc)3 (GlcNAc)2 (Man)9 (PP-Dol)1. Dolichyl D-glucosyl phosphate + G10599 <=> Dolichyl phosphate + G00008 (R06264, EC 2.4.1.256). Catalysed by alpha-1,2-glucosyltransferase: ALG10 (102275661).

Citrate cycle (TCA cycle, Krebs cycle) (module M00009, complete in this genome):
(1) Acetyl-CoA + Oxaloacetate <=> Citrate. Citrate + CoA <=> Acetyl-CoA + H2O + Oxaloacetate (R00351, EC 2.3.3.1). Catalysed by citrate synthase: CS (102277141), 102285736, 138989592.
(2) Citrate <=> Isocitrate. Citrate <=> cis-Aconitate + H2O (R01325, EC 4.2.1.3). Catalysed by aconitate hydratase: ACO2 (102275002), ACO1 (102279139). Then: Isocitrate <=> cis-Aconitate + H2O (R01900, EC 4.2.1.3). Catalysed by aconitate hydratase: ACO2, ACO1. Alternatively: Citrate <=> Isocitrate (R01324, EC 4.2.1.3). Catalysed by aconitate hydratase: ACO2, ACO1.
(3) Isocitrate <=> 2-Oxoglutarate. Isocitrate + NADP+ <=> Oxalosuccinate + NADPH + H+ (R01899, EC 1.1.1.42). Catalysed by isocitrate dehydrogenase: IDH1 (102285206), IDH2 (102287425). Then: Oxalosuccinate <=> 2-Oxoglutarate + CO2 (R00268, EC 1.1.1.42). Catalysed by isocitrate dehydrogenase: IDH1, IDH2. Alternatively: Isocitrate + NADP+ <=> 2-Oxoglutarate + CO2 + NADPH + H+ (R00267, EC 1.1.1.42). Catalysed by isocitrate dehydrogenase: IDH1, IDH2. Alternatively: Isocitrate + NAD+ <=> 2-Oxoglutarate + CO2 + NADH + H+ (R00709, EC 1.1.1.41). Catalysed by isocitrate dehydrogenase (NAD+): IDH3B (102269910), IDH3G (102273099), IDH3A (102281295).
(4) 2-Oxoglutarate + Enzyme N6-(lipoyl)lysine => [Dihydrolipoyllysine-residue succinyltransferase] S-succinyldihydrolipoyllysine. 2-Oxoglutarate + Thiamin diphosphate <=> 3-Carboxy-1-hydroxypropyl-ThPP + CO2 (R00621, EC 1.2.4.2). Catalysed by 2-oxoglutarate dehydrogenase E1 component: OGDH (102274774), OGDHL (102275241). Then: 3-Carboxy-1-hydroxypropyl-ThPP + Enzyme N6-(lipoyl)lysine <=> [Dihydrolipoyllysine-residue succinyltransferase] S-succinyldihydrolipoyllysine + Thiamin diphosphate (R03316, EC 1.2.4.2). Catalysed by 2-oxoglutarate dehydrogenase E1 component: OGDH, OGDHL. Alternatively: 2-Oxoglutarate + Enzyme N6-(lipoyl)lysine <=> [Dihydrolipoyllysine-residue succinyltransferase] S-succinyldihydrolipoyllysine + CO2 (R01700, EC 1.2.4.2). Catalysed by 2-oxoglutarate dehydrogenase E1 component: OGDH, OGDHL.
(5) [Dihydrolipoyllysine-residue succinyltransferase] S-succinyldihydrolipoyllysine => Succinyl-CoA + Enzyme N6-(dihydrolipoyl)lysine. Succinyl-CoA + Enzyme N6-(dihydrolipoyl)lysine <=> CoA + [Dihydrolipoyllysine-residue succinyltransferase] S-succinyldihydrolipoyllysine (R02570, EC 2.3.1.61). Catalysed by 2-oxoglutarate dehydrogenase E2 component (dihydrolipoamide succinyltransferase): DLST (102277033).
(6) Enzyme N6-(dihydrolipoyl)lysine <=> Enzyme N6-(lipoyl)lysine. Enzyme N6-(dihydrolipoyl)lysine + NAD+ <=> Enzyme N6-(lipoyl)lysine + NADH + H+ (R07618, EC 1.8.1.4). Catalysed by dihydrolipoyl dehydrogenase: DLD (102277665).
(7) Succinyl-CoA <=> Succinate. GTP + Succinate + CoA <=> GDP + Orthophosphate + Succinyl-CoA (R00432, EC 6.2.1.4). Catalysed by succinyl-CoA synthetase alpha subunit: SUCLG1 (102282336); succinyl-CoA synthetase beta subunit: SUCLG2 (102279334), SUCLA2 (102280919). Alternatively: ITP + Succinate + CoA <=> IDP + Orthophosphate + Succinyl-CoA (R00727, EC 6.2.1.4). Catalysed by succinyl-CoA synthetase alpha subunit: SUCLG1; succinyl-CoA synthetase beta subunit: SUCLG2, SUCLA2.
(8) Succinate <=> Fumarate. Quinone + Succinate <=> Hydroquinone + Fumarate (R02164, EC 1.3.5.1). Catalysed by succinate dehydrogenase (ubiquinone) flavoprotein subunit: SDHA (102278228); succinate dehydrogenase (ubiquinone) iron-sulfur subunit: SDHB (102274978); succinate dehydrogenase (ubiquinone) cytochrome b560 subunit: SDHC (102277085); succinate dehydrogenase (ubiquinone) membrane anchor subunit: SDHD (102281830).
(9) Fumarate <=> (S)-Malate. (S)-Malate <=> Fumarate + H2O (R01082, EC 4.2.1.2). Catalysed by fumarate hydratase, class II: FH (102286958).
(10) (S)-Malate <=> Oxaloacetate. (S)-Malate + NAD+ <=> Oxaloacetate + NADH + H+ (R00342, EC 1.1.1.37). Catalysed by malate dehydrogenase: MDH1 (102270407); malate dehydrogenase: MDH2 (102282724).

Pentose phosphate pathway (Pentose phosphate cycle) (module M00004, complete in this genome):
(1) beta-D-Glucose 6-phosphate <=> D-Glucono-1,5-lactone 6-phosphate. beta-D-Glucose 6-phosphate + NADP+ <=> D-Glucono-1,5-lactone 6-phosphate + NADPH + H+ (R02736, EC 1.1.1.363, 1.1.1.49). Catalysed by glucose-6-phosphate 1-dehydrogenase: G6PD (102264364); hexose-6-phosphate dehydrogenase: H6PD (102267212). Alternatively: beta-D-Glucose 6-phosphate + NAD+ <=> D-Glucono-1,5-lactone 6-phosphate + NADH + H+ (R10907, EC 1.1.1.363). Catalysed by glucose-6-phosphate 1-dehydrogenase: G6PD.
(2) D-Glucono-1,5-lactone 6-phosphate <=> 6-Phospho-D-gluconate. D-Glucono-1,5-lactone 6-phosphate + H2O <=> 6-Phospho-D-gluconate (R02035, EC 3.1.1.31). Catalysed by 6-phosphogluconolactonase: PGLS (102280494); hexose-6-phosphate dehydrogenase: H6PD.
(3) 6-Phospho-D-gluconate <=> D-Ribulose 5-phosphate. 6-Phospho-D-gluconate + NADP+ <=> D-Ribulose 5-phosphate + CO2 + NADPH + H+ (R01528, EC 1.1.1.44). Catalysed by 6-phosphogluconate dehydrogenase: PGD (102270573). Alternatively: 6-Phospho-D-gluconate + NAD+ <=> D-Ribulose 5-phosphate + CO2 + NADH + H+ (R10221, EC 1.1.1.343). Catalysed by 6-phosphogluconate dehydrogenase: PGD.
(4) D-Ribulose 5-phosphate <=> D-Xylulose 5-phosphate (R01529, EC 5.1.3.1). Catalysed by ribulose-phosphate 3-epimerase: RPE (102266132).
(5) From the product of step 3: D-Ribulose 5-phosphate <=> D-Ribose 5-phosphate. D-Ribose 5-phosphate <=> D-Ribulose 5-phosphate (R01056, EC 5.3.1.6). Catalysed by ribose 5-phosphate isomerase A: RPIA (102278286).
(6) D-Ribose 5-phosphate + D-Xylulose 5-phosphate <=> Sedoheptulose 7-phosphate + D-Glyceraldehyde 3-phosphate. Sedoheptulose 7-phosphate + D-Glyceraldehyde 3-phosphate <=> D-Ribose 5-phosphate + D-Xylulose 5-phosphate (R01641, EC 2.2.1.1). Catalysed by transketolase: TKTL2 (102270998), TKT (102273236), TKTL1 (102278398).
(7) Sedoheptulose 7-phosphate + D-Glyceraldehyde 3-phosphate <=> D-Erythrose 4-phosphate + D-Fructose 6-phosphate (R08575, EC 2.2.1.2). Catalysed by transaldolase: TALDO1 (102281703).
(8) D-Erythrose 4-phosphate + D-Xylulose 5-phosphate <=> D-Fructose 6-phosphate + D-Glyceraldehyde 3-phosphate. D-Fructose 6-phosphate + D-Glyceraldehyde 3-phosphate <=> D-Erythrose 4-phosphate + D-Xylulose 5-phosphate (R01067, EC 2.2.1.1). Catalysed by transketolase: TKTL2, TKT, TKTL1.
(9) D-Fructose 6-phosphate <=> alpha-D-Glucose 6-phosphate. alpha-D-Glucose 6-phosphate <=> D-Fructose 6-phosphate (R13199, EC 5.3.1.9). Catalysed by glucose-6-phosphate isomerase: GPI (102278570).
(10) alpha-D-Glucose 6-phosphate <=> beta-D-Glucose 6-phosphate (R02739, EC 5.3.1.9). Catalysed by glucose-6-phosphate isomerase: GPI.

Glycolysis (Embden-Meyerhof pathway), glucose => pyruvate (module M00001, complete in this genome):
(1) alpha-D-Glucose <=> alpha-D-Glucose 6-phosphate. ATP + alpha-D-Glucose <=> ADP + alpha-D-Glucose 6-phosphate (R01786, EC 2.7.1.1, 2.7.1.2). Catalysed by hexokinase: HKDC1 (102268099), HK1 (102270322), HK2 (102274810), HK3 (102275095); glucokinase: GCK (102277785). Alternatively: alpha-D-Glucose + ADP <=> alpha-D-Glucose 6-phosphate + AMP (R09085, EC 2.7.1.147). Catalysed by ADP-dependent glucokinase: ADPGK (102286604).
(2) alpha-D-Glucose 6-phosphate <=> D-Fructose 6-phosphate. Reaction R13199 (GPI), as in step 9 of module M00004.
(3) D-Fructose 6-phosphate <=> D-Fructose 1,6-bisphosphate. ATP + D-Fructose 6-phosphate <=> ADP + D-Fructose 1,6-bisphosphate (R00756, EC 2.7.1.11). Catalysed by 6-phosphofructokinase 1: PFKL (102268656), PFKP (102269659), PFKM (102285285).
(4) D-Fructose 1,6-bisphosphate <=> Glycerone phosphate + D-Glyceraldehyde 3-phosphate (R01068, EC 4.1.2.13). Catalysed by fructose-bisphosphate aldolase, class I: ALDOC (102267185), ALDOA (102270580), ALDOB (102287742).
(5) Glycerone phosphate <=> D-Glyceraldehyde 3-phosphate. D-Glyceraldehyde 3-phosphate <=> Glycerone phosphate (R01015, EC 5.3.1.1). Catalysed by triosephosphate isomerase (TIM): TPI1 (102282510).
(6) D-Glyceraldehyde 3-phosphate <=> 3-Phospho-D-glyceroyl phosphate. D-Glyceraldehyde 3-phosphate + Orthophosphate + NAD+ <=> 3-Phospho-D-glyceroyl phosphate + NADH + H+ (R01061, EC 1.2.1.12). Catalysed by glyceraldehyde 3-phosphate dehydrogenase (phosphorylating): GAPDH (102275759); glyceraldehyde-3-phosphate dehydrogenase (phosphorylating), spermatogenic: GAPDHS (102272712).
(7) 3-Phospho-D-glyceroyl phosphate <=> 3-Phospho-D-glycerate. ATP + 3-Phospho-D-glycerate <=> ADP + 3-Phospho-D-glyceroyl phosphate (R01512, EC 2.7.2.3). Catalysed by phosphoglycerate kinase: PGK2 (102268739), PGK1 (102276694).
(8) 3-Phospho-D-glycerate <=> 2-Phospho-D-glycerate. 2-Phospho-D-glycerate <=> 3-Phospho-D-glycerate (R01518, EC 5.4.2.11). Catalysed by 2,3-bisphosphoglycerate-dependent phosphoglycerate mutase: PGAM2 (102271561), PGAM4 (102272524), PGAM1 (102286777); bisphosphoglycerate/phosphoglycerate mutase: 102270409, 102275256, BPGM (102275503), 102285424.
(9) 2-Phospho-D-glycerate <=> Phosphoenolpyruvate. 2-Phospho-D-glycerate <=> Phosphoenolpyruvate + H2O (R00658, EC 4.2.1.11). Catalysed by enolase 1/2/3: ENO1 (102265407), ENO3 (102267910), ENO2 (102283349); enolase 4: ENO4 (102272582).
(10) Phosphoenolpyruvate <=> Pyruvate. ATP + Pyruvate <=> ADP + Phosphoenolpyruvate (R00200, EC 2.7.1.40). Catalysed by pyruvate kinase: PKM (102283146); pyruvate kinase isozymes R/L: PKLR (102273144).

O-glycan biosynthesis, mannose type (core M3) (module M00872, complete in this genome):
(1) Dolichyl phosphate D-mannose + [Protein]-L-serine <=> (Man)1 (Ser/Thr)1. Dolichyl phosphate D-mannose + [Protein]-L-serine <=> Dolichyl phosphate + G13027 (R07620, EC 2.4.1.109). Catalysed by dolichyl-phosphate-mannose-protein mannosyltransferase: POMT2 (102279725), POMT1 (102286979).
(2) (Man)1 (Ser/Thr)1 <=> (GlcNAc)1 (Man)1 (Ser/Thr)1. UDP-N-acetyl-D-glucosamine + G13027 <=> UDP + G13087 (R11407, EC 2.4.1.312). Catalysed by protein O-mannose beta-1,4-N-acetylglucosaminyltransferase: POMGNT2 (102278967).
(3) (GlcNAc)1 (Man)1 (Ser/Thr)1 <=> O-mannose core M3. G13087 + UDP-N-acetyl-D-galactosamine <=> O-mannose core M3 + UDP (R12292, EC 2.4.1.313). Catalysed by beta-1,3-N-acetylgalactosaminyltransferase 2: B3GALNT2 (102280720).
(4) O-mannose core M3 <=> Phospho-core M3. O-mannose core M3 + ATP <=> Phospho-core M3 + ADP (R12293, EC 2.7.1.183). Catalysed by glycoprotein-mannosyl O6-kinase: POMK (102270881).
(5) New starting compound: CTP + D-Ribitol 5-phosphate <=> CDP-ribitol. CTP + D-Ribitol 5-phosphate <=> Diphosphate + CDP-ribitol (R02921, EC 2.7.7.40). Catalysed by D-ribitol-5-phosphate cytidylyltransferase: CRPPA (102267591).
(6) CDP-ribitol + Phospho-core M3 <=> (GalNAc)1 (GlcNAc)1 (Man)1 (Rib-ol)1 (P)2 (Ser/Thr)1. Phospho-core M3 + CDP-ribitol <=> G13093 + CMP (R12294, EC 2.7.8.-). Catalysed by fukutin: FKTN (102281218).
(7) (GalNAc)1 (GlcNAc)1 (Man)1 (Rib-ol)1 (P)2 (Ser/Thr)1 <=> (GalNAc)1 (GlcNAc)1 (Man)1 (Rib-ol)2 (P)3 (Ser/Thr)1. G13093 + CDP-ribitol <=> G13094 + CMP (R12295, EC 2.7.8.-). Catalysed by fukutin-related protein: FKRP (102285743).
(8) (GalNAc)1 (GlcNAc)1 (Man)1 (Rib-ol)2 (P)3 (Ser/Thr)1 <=> (GalNAc)1 (GlcNAc)1 (Man)1 (Rib-ol)2 (Xyl)1 (P)3 (Ser/Thr)1. UDP-D-xylose + G13094 <=> UDP + G13095 (R12244, EC 2.4.2.61). Catalysed by alpha-dystroglycan beta1,4-xylosyltransferase: RXYLT1 (102280602).
(9) (GalNAc)1 (GlcNAc)1 (Man)1 (Rib-ol)2 (Xyl)1 (P)3 (Ser/Thr)1 <=> (GalNAc)1 (GlcA)1 (GlcNAc)1 (Man)1 (Rib-ol)2 (Xyl)1 (P)3 (Ser/Thr)1. G13095 + UDP-D-glucuronate <=> G13096 + UDP (R12296, EC 2.4.1.-). Catalysed by beta-1,4-glucuronyltransferase 1: B4GAT1 (102278081).
(10) (GalNAc)1 (GlcA)1 (GlcNAc)1 (Man)1 (Rib-ol)2 (Xyl)1 (P)3 (Ser/Thr)1 <=> (GalNAc)1 (GlcA)1 (GlcNAc)1 (Man)1 (Rib-ol)2 (Xyl)2 (P)3 (Ser/Thr)1. G13096 + UDP-D-xylose <=> G13097 + UDP (R12297, EC 2.4.2.-). Catalysed by glycosyltransferase-like protein LARGE: LARGE2 (102270818), LARGE1 (102276375).
(11) (GalNAc)1 (GlcA)1 (GlcNAc)1 (Man)1 (Rib-ol)2 (Xyl)2 (P)3 (Ser/Thr)1 <=> (GalNAc)1 (GlcA)2 (GlcNAc)1 (Man)1 (Rib-ol)2 (Xyl)2 (P)3 (Ser/Thr)1. G13097 + UDP-D-glucuronate <=> G13098 + UDP (R12298, EC 2.4.1.-). Catalysed by glycosyltransferase-like protein LARGE: LARGE2, LARGE1.

De novo purine biosynthesis, PRPP + glutamine => IMP (module M00048, complete in this genome):
(1) 5-Phospho-alpha-D-ribose 1-diphosphate + L-Glutamine <=> 5-Phosphoribosylamine. 5-Phosphoribosylamine + Diphosphate + L-Glutamate <=> L-Glutamine + 5-Phospho-alpha-D-ribose 1-diphosphate + H2O (R01072, EC 2.4.2.14). Catalysed by amidophosphoribosyltransferase: PPAT (102281820).
(2) 5-Phosphoribosylamine <=> 5'-Phosphoribosylglycinamide. ATP + 5-Phosphoribosylamine + Glycine <=> ADP + Orthophosphate + 5'-Phosphoribosylglycinamide (R04144, EC 6.3.4.13). Catalysed by phosphoribosylamine--glycine ligase / phosphoribosylglycinamide formyltransferase / phosphoribosylformylglycinamidine cyclo-ligase: GART (102276357).
(3) 5'-Phosphoribosylglycinamide <=> 5'-Phosphoribosyl-N-formylglycinamide. 10-Formyltetrahydrofolate + 5'-Phosphoribosylglycinamide <=> Tetrahydrofolate + 5'-Phosphoribosyl-N-formylglycinamide (R04325, EC 2.1.2.2). Catalysed by phosphoribosylamine--glycine ligase / phosphoribosylglycinamide formyltransferase / phosphoribosylformylglycinamidine cyclo-ligase: GART.
(4) 5'-Phosphoribosyl-N-formylglycinamide <=> 2-(Formamido)-N1-(5'-phosphoribosyl)acetamidine. ATP + 5'-Phosphoribosyl-N-formylglycinamide + L-Glutamine + H2O <=> ADP + Orthophosphate + 2-(Formamido)-N1-(5'-phosphoribosyl)acetamidine + L-Glutamate (R04463, EC 6.3.5.3). Catalysed by phosphoribosylformylglycinamidine synthase: PFAS (102278326).
(5) 2-(Formamido)-N1-(5'-phosphoribosyl)acetamidine <=> Aminoimidazole ribotide. ATP + 2-(Formamido)-N1-(5'-phosphoribosyl)acetamidine <=> ADP + Orthophosphate + Aminoimidazole ribotide (R04208, EC 6.3.3.1). Catalysed by phosphoribosylamine--glycine ligase / phosphoribosylglycinamide formyltransferase / phosphoribosylformylglycinamidine cyclo-ligase: GART.
(6) Aminoimidazole ribotide <=> 5-Carboxyamino-1-(5-phospho-D-ribosyl)imidazole. Reaction R07404. No gene is listed for this step.
(7) 5-Carboxyamino-1-(5-phospho-D-ribosyl)imidazole <=> 1-(5-Phospho-D-ribosyl)-5-amino-4-imidazolecarboxylate. Reaction R07405. No gene is listed for this step.
  Alternative to steps 6-7: Aminoimidazole ribotide <=> 1-(5-Phospho-D-ribosyl)-5-amino-4-imidazolecarboxylate. 1-(5-Phospho-D-ribosyl)-5-amino-4-imidazolecarboxylate <=> Aminoimidazole ribotide + CO2 (R04209, EC 4.1.1.21). Catalysed by phosphoribosylaminoimidazole carboxylase / phosphoribosylaminoimidazole-succinocarboxamide synthase: PAICS (102281546).
(8) 1-(5-Phospho-D-ribosyl)-5-amino-4-imidazolecarboxylate <=> 1-(5'-Phosphoribosyl)-5-amino-4-(N-succinocarboxamide)-imidazole. ATP + 1-(5-Phospho-D-ribosyl)-5-amino-4-imidazolecarboxylate + L-Aspartate <=> ADP + Orthophosphate + 1-(5'-Phosphoribosyl)-5-amino-4-(N-succinocarboxamide)-imidazole (R04591, EC 6.3.2.6). Catalysed by phosphoribosylaminoimidazole carboxylase / phosphoribosylaminoimidazole-succinocarboxamide synthase: PAICS.
(9) 1-(5'-Phosphoribosyl)-5-amino-4-(N-succinocarboxamide)-imidazole <=> 1-(5'-Phosphoribosyl)-5-amino-4-imidazolecarboxamide. 1-(5'-Phosphoribosyl)-5-amino-4-(N-succinocarboxamide)-imidazole <=> Fumarate + 1-(5'-Phosphoribosyl)-5-amino-4-imidazolecarboxamide (R04559, EC 4.3.2.2). Catalysed by adenylosuccinate lyase: ADSL (102269000).
(10) 1-(5'-Phosphoribosyl)-5-amino-4-imidazolecarboxamide <=> 1-(5'-Phosphoribosyl)-5-formamido-4-imidazolecarboxamide. 10-Formyltetrahydrofolate + 1-(5'-Phosphoribosyl)-5-amino-4-imidazolecarboxamide <=> Tetrahydrofolate + 1-(5'-Phosphoribosyl)-5-formamido-4-imidazolecarboxamide (R04560, EC 2.1.2.3). Catalysed by phosphoribosylaminoimidazolecarboxamide formyltransferase / IMP cyclohydrolase: ATIC (102279895).
(11) 1-(5'-Phosphoribosyl)-5-formamido-4-imidazolecarboxamide <=> IMP. IMP + H2O <=> 1-(5'-Phosphoribosyl)-5-formamido-4-imidazolecarboxamide (R01127, EC 3.5.4.10). Catalysed by phosphoribosylaminoimidazolecarboxamide formyltransferase / IMP cyclohydrolase: ATIC.

Lysine degradation, lysine => saccharopine => acetoacetyl-CoA (module M00032, complete in this genome):
(1) L-Lysine <=> N6-(L-1,3-Dicarboxypropyl)-L-lysine. N6-(L-1,3-Dicarboxypropyl)-L-lysine + NADP+ + H2O <=> L-Lysine + 2-Oxoglutarate + NADPH + H+ (R00716, EC 1.5.1.8). Catalysed by alpha-aminoadipic semialdehyde synthase: AASS (102275417).
(2) N6-(L-1,3-Dicarboxypropyl)-L-lysine <=> L-2-Aminoadipate 6-semialdehyde. N6-(L-1,3-Dicarboxypropyl)-L-lysine + NAD+ + H2O <=> L-Glutamate + L-2-Aminoadipate 6-semialdehyde + NADH + H+ (R02313, EC 1.5.1.9). Catalysed by alpha-aminoadipic semialdehyde synthase: AASS.
(3) L-2-Aminoadipate 6-semialdehyde <=> L-2-Aminoadipate. L-2-Aminoadipate 6-semialdehyde + NAD+ + H2O <=> L-2-Aminoadipate + NADH + H+ (R03102, EC 1.2.1.31). Catalysed by aldehyde dehydrogenase family 7 member A1: ALDH7A1 (102285292). Alternatively: L-2-Aminoadipate 6-semialdehyde + NADP+ + H2O <=> L-2-Aminoadipate + NADPH + H+ (R03103, EC 1.2.1.31). Catalysed by aldehyde dehydrogenase family 7 member A1: ALDH7A1.
(4) L-2-Aminoadipate <=> 2-Oxoadipate. L-2-Aminoadipate + 2-Oxoglutarate <=> 2-Oxoadipate + L-Glutamate (R01939, EC 2.6.1.39). Catalysed by kynurenine/2-aminoadipate aminotransferase: AADAT (102269904), 102270370.
(5) 2-Oxoadipate + Enzyme N6-(lipoyl)lysine => [Dihydrolipoyllysine-residue succinyltransferase] S-glutaryldihydrolipoyllysine. 2-Oxoadipate + Enzyme N6-(lipoyl)lysine <=> [Dihydrolipoyllysine-residue succinyltransferase] S-glutaryldihydrolipoyllysine + CO2 (R01940, EC 1.2.4.-). Catalysed by 2-oxoadipate dehydrogenase E1 component: DHTKD1 (102284154). Alternatively: 2-Oxoadipate + Thiamin diphosphate <=> 4-Carboxy-1-hydroxybutyryl-ThPP + CO2 (R13166, EC 1.2.4.-). Catalysed by 2-oxoadipate dehydrogenase E1 component: DHTKD1. Then: 4-Carboxy-1-hydroxybutyryl-ThPP + Enzyme N6-(lipoyl)lysine <=> [Dihydrolipoyllysine-residue succinyltransferase] S-glutaryldihydrolipoyllysine + Thiamin diphosphate (R13167, EC 1.2.4.-). Catalysed by 2-oxoadipate dehydrogenase E1 component: DHTKD1.
(6) [Dihydrolipoyllysine-residue succinyltransferase] S-glutaryldihydrolipoyllysine => Glutaryl-CoA. Glutaryl-CoA + Enzyme N6-(dihydrolipoyl)lysine <=> CoA + [Dihydrolipoyllysine-residue succinyltransferase] S-glutaryldihydrolipoyllysine (R02571, EC 2.3.1.61). Catalysed by 2-oxoglutarate dehydrogenase E2 component (dihydrolipoamide succinyltransferase): DLST.
  Alternative to steps 5-6: 2-Oxoadipate <=> Glutaryl-CoA. 2-Oxoadipate + CoA + NAD+ <=> Glutaryl-CoA + CO2 + NADH + H+ (R01933, EC 1.2.1.-). Catalysed by dihydrolipoyl dehydrogenase: DLD; 2-oxoglutarate dehydrogenase E2 component (dihydrolipoamide succinyltransferase): DLST; 2-oxoadipate dehydrogenase E1 component: DHTKD1.
(7) New starting compound: Enzyme N6-(dihydrolipoyl)lysine <=> Enzyme N6-(lipoyl)lysine. Reaction R07618 (DLD), as in step 6 of module M00009.
(8) From the product of step 6: Glutaryl-CoA <=> Crotonoyl-CoA. Glutaryl-CoA + Electron-transferring flavoprotein <=> Crotonoyl-CoA + Reduced electron-transferring flavoprotein + CO2 (R02488, EC 1.3.8.6). Catalysed by glutaryl-CoA dehydrogenase: GCDH (102274679).
(9) Crotonoyl-CoA <=> (S)-3-Hydroxybutanoyl-CoA. Reaction R03026 (ECHS1, EHHADH, HADHA), as in step 26 of module M00087.
(10) (S)-3-Hydroxybutanoyl-CoA <=> Acetoacetyl-CoA. Reaction R01975 (HADH, EHHADH), as in step 27 of module M00087.

Methionine salvage pathway (module M00034, complete in this genome):
(1) L-Methionine <=> S-Adenosyl-L-methionine. Orthophosphate + Diphosphate + S-Adenosyl-L-methionine <=> ATP + L-Methionine + H2O (R00177, EC 2.5.1.6). Catalysed by S-adenosylmethionine synthetase: MAT2B (102268766), MAT2A (102278311), MAT1A (102286442).
(2) S-Adenosyl-L-methionine <=> S-Adenosylmethioninamine. S-Adenosyl-L-methionine + H+ <=> S-Adenosylmethioninamine + CO2 (R00178, EC 4.1.1.50). Catalysed by S-adenosylmethionine decarboxylase: AMD1 (102286724).
(3) S-Adenosylmethioninamine <=> 5'-Methylthioadenosine. S-Adenosylmethioninamine + Putrescine <=> 5'-Methylthioadenosine + Spermidine (R01920, EC 2.5.1.16). Catalysed by spermidine synthase: SRM (102280882).
(4) 5'-Methylthioadenosine <=> 5-Methylthio-D-ribose. Reaction R01401. No gene is listed for this step.
(5) 5-Methylthio-D-ribose <=> S-Methyl-5-thio-D-ribose 1-phosphate. Reaction R04143. No gene is listed for this step.
  Alternative to steps 4-5: 5'-Methylthioadenosine <=> S-Methyl-5-thio-D-ribose 1-phosphate. 5'-Methylthioadenosine + Orthophosphate <=> Adenine + S-Methyl-5-thio-D-ribose 1-phosphate (R01402, EC 2.4.2.28). Catalysed by 5'-methylthioadenosine phosphorylase: MTAP (102284190), 138985425; purine-nucleoside/S-methyl-5'-thioadenosine phosphorylase / adenosine deaminase: LACC1 (102279845).
(6) S-Methyl-5-thio-D-ribose 1-phosphate <=> S-Methyl-5-thio-D-ribulose 1-phosphate (R04420, EC 5.3.1.23). Catalysed by methylthioribose-1-phosphate isomerase: MRI1 (102283721).
(7) S-Methyl-5-thio-D-ribulose 1-phosphate <=> 2,3-Diketo-5-methylthiopentyl-1-phosphate. S-Methyl-5-thio-D-ribulose 1-phosphate <=> 2,3-Diketo-5-methylthiopentyl-1-phosphate + H2O (R07392, EC 4.2.1.109). Catalysed by methylthioribulose-1-phosphate dehydratase: APIP (102281965).
(8) 2,3-Diketo-5-methylthiopentyl-1-phosphate <=> 2-Hydroxy-3-keto-5-methylthiopentenyl-1-phosphate. Reaction R07393. No gene is listed for this step.
(9) 2-Hydroxy-3-keto-5-methylthiopentenyl-1-phosphate <=> 1,2-Dihydroxy-5-(methylthio)pent-1-en-3-one. Reaction R07394. No gene is listed for this step.
  Alternative to steps 8-9: 2,3-Diketo-5-methylthiopentyl-1-phosphate <=> 1,2-Dihydroxy-5-(methylthio)pent-1-en-3-one. 2,3-Diketo-5-methylthiopentyl-1-phosphate + H2O <=> 1,2-Dihydroxy-5-(methylthio)pent-1-en-3-one + Orthophosphate (R07395, EC 3.1.3.77). Catalysed by enolase-phosphatase E1: ENOPH1 (102279202).
(10) 1,2-Dihydroxy-5-(methylthio)pent-1-en-3-one <=> 4-Methylthio-2-oxobutanoic acid. 1,2-Dihydroxy-5-(methylthio)pent-1-en-3-one + Oxygen <=> 4-Methylthio-2-oxobutanoic acid + Formate (R07364, EC 1.13.11.54). Catalysed by 1,2-dihydroxy-3-keto-5-methylthiopentene dioxygenase: ADI1 (102272056).
(11) 4-Methylthio-2-oxobutanoic acid <=> L-Methionine. 4-Methylthio-2-oxobutanoic acid + L-Glutamate <=> L-Methionine + 2-Oxoglutarate (R07396, EC 2.6.1.5). Catalysed by tyrosine aminotransferase: TAT (102267424).

Leucine degradation, leucine => acetoacetate + acetyl-CoA (module M00036, complete in this genome):
(1) L-Leucine <=> 4-Methyl-2-oxopentanoate. L-Leucine + 2-Oxoglutarate <=> 4-Methyl-2-oxopentanoate + L-Glutamate (R01090, EC 2.6.1.42). Catalysed by branched-chain amino acid aminotransferase: BCAT2 (102281806), BCAT1 (102287550).
(2) 4-Methyl-2-oxopentanoate + Enzyme N6-(lipoyl)lysine => [Dihydrolipoyllysine-residue (2-methylpropanoyl)transferase] S-(3-methylbutanoyl)dihydrolipoyllysine. 4-Methyl-2-oxopentanoate + Thiamin diphosphate <=> 3-Methyl-1-hydroxybutyl-ThPP + CO2 (R07601, EC 1.2.4.4). Catalysed by 2-oxoisovalerate dehydrogenase E1 component subunit alpha: BCKDHA (102284478); 2-oxoisovalerate dehydrogenase E1 component subunit beta: BCKDHB (102284531). Then: 3-Methyl-1-hydroxybutyl-ThPP + Enzyme N6-(lipoyl)lysine <=> [Dihydrolipoyllysine-residue (2-methylpropanoyl)transferase] S-(3-methylbutanoyl)dihydrolipoyllysine + Thiamin diphosphate (R07602, EC 1.2.4.4). Catalysed by 2-oxoisovalerate dehydrogenase E1 component subunit alpha: BCKDHA; 2-oxoisovalerate dehydrogenase E1 component subunit beta: BCKDHB.
(3) [Dihydrolipoyllysine-residue (2-methylpropanoyl)transferase] S-(3-methylbutanoyl)dihydrolipoyllysine <=> 3-Methylbutanoyl-CoA + Enzyme N6-(dihydrolipoyl)lysine. 3-Methylbutanoyl-CoA + Enzyme N6-(dihydrolipoyl)lysine <=> CoA + [Dihydrolipoyllysine-residue (2-methylpropanoyl)transferase] S-(3-methylbutanoyl)dihydrolipoyllysine (R04097, EC 2.3.1.168). Catalysed by 2-oxoisovalerate dehydrogenase E2 component (dihydrolipoyl transacylase): DBT (102270331).
(4) Enzyme N6-(dihydrolipoyl)lysine <=> Enzyme N6-(lipoyl)lysine. Reaction R07618 (DLD), as in step 6 of module M00009.
(5) From the product of step 3: 3-Methylbutanoyl-CoA <=> 3-Methylcrotonyl-CoA. 3-Methylbutanoyl-CoA + FAD <=> 3-Methylcrotonyl-CoA + FADH2 (R04095, EC 1.3.8.4, 1.3.8.7). Catalysed by acyl-CoA dehydrogenase: ACADM; isovaleryl-CoA dehydrogenase: IVD (102276129).
(6) 3-Methylcrotonyl-CoA <=> 3-Methylglutaconyl-CoA. ATP + 3-Methylcrotonyl-CoA + HCO3- <=> ADP + Orthophosphate + 3-Methylglutaconyl-CoA (R04138, EC 6.4.1.4). Catalysed by 3-methylcrotonyl-CoA carboxylase alpha subunit: MCCC1 (102283664); 3-methylcrotonyl-CoA carboxylase beta subunit: MCCC2 (102284465).
(7) 3-Methylglutaconyl-CoA <=> (S)-3-Hydroxy-3-methylglutaryl-CoA. (S)-3-Hydroxy-3-methylglutaryl-CoA <=> 3-Methylglutaconyl-CoA + H2O (R02085, EC 4.2.1.18). Catalysed by methylglutaconyl-CoA hydratase: AUH (102272037).
